Amino acids and related molecules in an organism or community that the file does not name
Subsystem of SRR9275007.asm1 (Gibbons-Lab/2021_microbiome_course_data), a genome-scale metabolic model of an organism or community that the file does not name. It holds 16 reactions and 10 genes.
The model file names no subsystems; reactions are grouped by the subsystem or pathway that their identifiers have in BiGG, VMH, KEGG or MetaCyc, so a group may be only a fragment of its pathway.

1. Tetrahydrodipicolinate acetyltransferase (APATi), EC 2.3.1.-, 2.3.1.89
   Acetyl-CoA + H2O + 2,3,4,5-Tetrahydrodipicolinate <=> N Acetyl L 2 amino 6 oxopimelate + CoA  (cytosol)

2. Acetyl L L diaminopimelate aminotransferase (APTA1i)
   N Acetyl L 2 amino 6 oxopimelate + L-Glutamate => N6 Acetyl LL 2 6 diaminopimelate + 2-Oxoglutarate  (cytosol)
   Genes: k141_51_42

3. N6 acetyl LL 2 6 diaminoheptanedioate amidohydrolase (ADPDA)
   N6 Acetyl LL 2 6 diaminopimelate + H2O <=> LL-2,6-Diaminoheptanedioate + Acetate  (cytosol)

4. Dihydroxy acid dehydratase  2 3 dihydroxy 3 methylpentanoate (DHAD3)
   (R)-2,3-Dihydroxy-3-methylpentanoate => R 2 Oxo 3 methylpentanoate + H2O  (cytosol)
   Genes: k141_37_156

5. Isoleucine dehydrogenase (ILEDHr), EC 1.4.1.20, 1.4.1.9
   H2O + L-Isoleucine + NAD+ <=> R 2 Oxo 3 methylpentanoate + H+ + NADH + Ammonium  (cytosol)

6. Imidazole glycerol 3 phosphate synthase (IG3PS_1), EC 2.4.2.-, 4.1.3.-
   L-Glutamine + 5-[(5-phospho-1-deoxyribulos-1-ylamino)methylideneamino]-1-(5-phosphoribosyl)imidazole-4-carboxamide => 5-Amino-1-(5-Phospho-D-ribosyl)imidazole-4-carboxamide + D-erythro-1-(Imidazol-4-yl)glycerol 3-phosphate + L-Glutamate + H+  (cytosol)
   Genes: k141_62_10 or (k141_45_38 and k141_62_10)

7. Imidazoleglycerol phosphate dehydratase (IGPDH_1), EC 4.2.1.19
   D-erythro-1-(Imidazol-4-yl)glycerol 3-phosphate => H2O + 3-(Imidazol-4-yl)-2-oxopropyl phosphate  (cytosol)
   Genes: k141_45_40

8. Ornithine transacetylase (ORNTAC_1), EC 2.3.1.35
   N2-Acetyl-L-ornithine + L-Glutamate <=> N-Acetyl-L-glutamate + L Ornithine  (cytosol)
   Genes: k141_46_94

9. Ornithine carbamoyltransferase (OCBT_1), EC 2.1.3.3
   Carbamoyl phosphate + L Ornithine <=> L-Citrulline + H+ + Phosphate  (cytosol)
   Genes: k141_46_97

10. L methionine S oxide reductase  trdrd (METSR_S1), EC 1.8.4.13, 1.8.4.14
   L Methionine S oxide + Reduced thioredoxin => H2O + L-Methionine + Oxidized thioredoxin  (cytosol)
   Genes: k141_9_6

11. L methionine R oxide  H2O2 (METSR_R2)
   Hydrogen peroxide + L-Methionine => H2O + L methionine R oxide  (cytosol)
   Genes: k141_9_6

12. L methionine R oxide reductase  trdrd (METSR_R1)
   L methionine R oxide + Reduced thioredoxin => H2O + L-Methionine + Oxidized thioredoxin  (cytosol)
   Genes: k141_9_6

13. Phosphoribosyl AMP cyclohydrolase (PRAMPC_1), EC 3.5.4.19
   H2O + 1-(5-Phosphoribosyl)-AMP => 1-(5-Phosphoribosyl)-5-[(5-phosphoribosylamino)methylideneamino]imidazole-4-carboxamide  (cytosol)
   Genes: k141_62_9

14. Sulfinoalanine decarboxylase (SALADC2), EC 4.1.1.15, 4.1.1.29
   L-Cysteate + H+ => CO2 + Taurine  (cytosol)

15. O succinylhomoserine lyase  methanethiol (SHSL3), EC 4.2.99.9
   Methanethiol + O-Succinyl-L-homoserine => H+ + L-Methionine + Succinate  (cytosol)
   Genes: k141_37_53

16. Tryptophanase  L cysteine (TRPAS1), EC 4.4.1.1, 4.4.1.28, 4.4.1.8
   L-Cysteine + H2O => Hydrogen sulfide + Ammonium + Pyruvate  (cytosol)
   Genes: k141_37_53